One subsystem of SRR9206441.asm1 (Gibbons-Lab/2021_microbiome_course_data), a genome-scale metabolic model of an organism or community that the file does not name: 9 reactions and 16 genes.
The model file names no subsystems; reactions are grouped by the subsystem or pathway that their identifiers have in BiGG, VMH, KEGG or MetaCyc, so a group may be only a fragment of its pathway.

1. Alanine racemase, EC 5.1.1.1
   L-Alanine <=> D-Alanine  (cytosol)
   Genes: k141_279_2 or k141_366_1 or k141_831_1

2. L-alanine transaminase, EC 2.6.1.2
   2-Oxoglutarate + L-Alanine <=> L-Glutamate + Pyruvate  (cytosol)
   Genes: k141_1424_3 or k141_1985_1 or k141_2197_3

3. Aspartate transaminase, EC 2.6.1.1
   2-Oxoglutarate + L-Aspartate <=> L-Glutamate + Oxaloacetate  (cytosol)
   Genes: k141_1424_3 or k141_161_1 or k141_1985_1 or k141_204_3 or k141_2197_3 or k141_590_2

4. L-asparaginase, EC 3.5.1.1, 3.5.1.38, 3.5.5.4
   L-Asparagine + H2O => L-Aspartate + Ammonium  (periplasm)
   Genes: k141_2722_2 or k141_768_5

5. L-asparaginase, EC 3.5.1.1, 3.5.1.38, 3.5.5.4
   L-Asparagine + H2O => L-Aspartate + Ammonium  (cytosol)
   Genes: k141_2722_2 or k141_768_5 or k141_906_1

6. Asparagine synthase (glutamine-hydrolysing), EC 6.3.5.4
   L-Aspartate + ATP + L-Glutamine + H2O => AMP + L-Asparagine + L-Glutamate + H+ + Diphosphate  (cytosol)
   Genes: k141_2251_1 or k141_906_1

7. Asparagine synthetase, EC 6.3.1.1, 6.3.5.4
   L-Aspartate + ATP + Ammonium => AMP + L-Asparagine + H+ + Diphosphate  (cytosol)
   Genes: k141_1031_5 or k141_2251_1 or k141_768_5

8. L-aspartate oxidase, EC 1.4.3.16, 1.4.3.2
   L-Aspartate + H2O + O2 => Hydrogen peroxide + Ammonium + Oxaloacetate  (cytosol)
   Genes: k141_43_2

9. L-aspartase, EC 4.3.1.1
   L-Aspartate => Fumarate + Ammonium  (cytosol)
   Genes: k141_768_3

Subsystem: Alanine and Aspartate Metabolism